Streptomycin biosynthesis in Thermobispora bispora (strain ATCC 19993 / DSM 43833 / CBS 139.67 / JCM 10125 / NBRC 14880 / R51)
Subsystem of Path2Models BMID000000141770, a genome-scale metabolic model of Thermobispora bispora (strain ATCC 19993 / DSM 43833 / CBS 139.67 / JCM 10125 / NBRC 14880 / R51). It holds 5 reactions and 9 genes.
The model assigns no subsystems; reactions are grouped by the KEGG pathway of their KEGG reaction, so a group may be only a fragment of its pathway. Arrows are two-way because the pipeline did not curate directions.

1. ATP:D-glucose 6-phosphotransferase (MNXR2720_i), EC 2.7.1.1, 2.7.1.2
   H(+) + beta-D-glucose 6-phosphate(2-) + ADP <-> ATP + D-glucopyranose  (intracellular)
   Genes: Tbis_1308

2. 1D-myo-inositol-3-phosphate lyase (isomerizing) (MNXR60386_i), EC 5.5.1.4
   beta-D-glucose 6-phosphate(2-) <-> 1D-myo-inositol 3-phosphate(2-)  (intracellular)
   Genes: Tbis_3568 or MetaCyc_GHSI_3634_MONOMER

3. 1D-myo-Inositol 3-phosphate phosphohydrolase (MNXR3546_i), EC 3.1.3.25
   H2O + 1D-myo-inositol 3-phosphate(2-) <-> myo-inositol + phosphate  (intracellular)
   Genes: Tbis_1482 or Tbis_2300 or MetaCyc_GHSI_2333_MONOMER or MetaCyc_GHSI_3201_MONOMER

4. myo-Inositol:NAD+ 2-oxidoreductase (MNXR3109_i), EC 1.1.1.18
   H(+) + NADH(2-) + 2,4,6/3,5-pentahydroxycyclohexanone <-> myo-inositol + NAD(+)  (intracellular)
   Genes: Tbis_3080

5. dTDPglucose 4,6-hydro-lyase (MNXR5009_i), EC 4.2.1.46
   H2O + dTDP-4-dehydro-6-deoxy-alpha-D-glucose <-> dTDP-alpha-D-glucose  (intracellular)
   Genes: Tbis_2636

Genes: Tbis_1308, Tbis_1482, Tbis_2300, MetaCyc_GHSI_2333_MONOMER, MetaCyc_GHSI_3201_MONOMER, Tbis_3568, MetaCyc_GHSI_3634_MONOMER, Tbis_2636, Tbis_3080